BC (cumbof/muODE): N-acetylglucosamine degradation I
Organism: an organism or community that the file does not name
4 reactions and 3 genes.

1. N-Acetyl-D-glucosamine-6-phosphate amidohydrolase (rxn01484_c0), EC 3.5.1.25
   H2O + N-Acetyl-D-glucosamine 6-phosphate => Acetate + D-Glucosamine phosphate  (cytosol)
   Genes: CP022412_2_2455 or CP022412_2_2456

2. N-Acetyl-D-galactosamine 6-phosphate amidohydrolase (rxn03504_c0), EC 3.5.1.25
   H2O + N-Acetyl-D-galactosamine 6-phosphate <=> Acetate + D-Galactosamine 6-phosphate  (cytosol)
   Genes: CP022412_2_2455 or CP022412_2_2456

3. D-glucosamine-6-phosphate aminohydrolase (ketol isomerizing) (rxn00552_c0), EC 3.5.99.6
   H2O + D-Glucosamine phosphate => NH3 + D-fructose-6-phosphate  (cytosol)
   Genes: CP022412_2_1394

4. D-glucosamine-6-phosphate aminohydrolase (ketol isomerizing) (rxn15061_c0), EC 3.5.99.6
   H2O + D-Glucosamine phosphate => NH3 + 6-O-phosphonato-beta-D-fructofuranose  (cytosol)
   Genes: CP022412_2_1394

Genes: CP022412_2_1394, CP022412_2_2455, CP022412_2_2456